Pathway: Glycine, serine and threonine metabolism - Tissierella sp. Yu-01
KEGG pathway tis00260
Organism: Tissierella sp. Yu-01 (Prokaryotes > Bacteria > other Bacillota > Tissierella)
Genes are placed on KEGG's reference pathway by orthology. The organism may not use every step.
Class: Metabolism > Amino acid metabolism

Threonine biosynthesis, aspartate => homoserine => threonine (module M00018, complete in this genome):
(1) L-Aspartate => 4-Phospho-L-aspartate. ATP + L-Aspartate <=> ADP + 4-Phospho-L-aspartate (R00480, EC 2.7.2.4). Catalysed by aspartate kinase: P3962_05540, P3962_11895.
(2) 4-Phospho-L-aspartate => L-Aspartate 4-semialdehyde. L-Aspartate 4-semialdehyde + Orthophosphate + NADP+ <=> 4-Phospho-L-aspartate + NADPH + H+ (R02291, EC 1.2.1.11). Catalysed by aspartate-semialdehyde dehydrogenase: P3962_05535, P3962_11900.
(3) L-Aspartate 4-semialdehyde <=> L-Homoserine. L-Homoserine + NAD+ <=> L-Aspartate 4-semialdehyde + NADH + H+ (R01773, EC 1.1.1.3). Catalysed by homoserine dehydrogenase: P3962_08450, P3962_11905. Alternatively: L-Homoserine + NADP+ <=> L-Aspartate 4-semialdehyde + NADPH + H+ (R01775, EC 1.1.1.3). Catalysed by homoserine dehydrogenase: P3962_08450, P3962_11905.
(4) L-Homoserine => O-Phospho-L-homoserine. ATP + L-Homoserine <=> ADP + O-Phospho-L-homoserine (R01771, EC 2.7.1.39). Catalysed by homoserine kinase: thrB (P3962_11915).
(5) O-Phospho-L-homoserine => L-Threonine. O-Phospho-L-homoserine + H2O <=> L-Threonine + Orthophosphate (R01466, EC 4.2.3.1). Catalysed by threonine synthase: thrC (P3962_11910).

Glycine cleavage system (module M00621, complete in this genome):
(1) Glycine + Lipoylprotein <=> [Protein]-S8-aminomethyldihydrolipoyllysine + CO2 (R03425, EC 1.4.4.2). Catalysed by glycine cleavage system P protein (glycine dehydrogenase) subunit 1: gcvPA (P3962_07595); glycine cleavage system P protein (glycine dehydrogenase) subunit 2: gcvPB (P3962_07590).
(2) [Protein]-S8-aminomethyldihydrolipoyllysine + Tetrahydrofolate <=> Dihydrolipoylprotein + 5,10-Methylenetetrahydrofolate + Ammonia (R04125, EC 2.1.2.10). Catalysed by glycine cleavage system T protein (aminomethyltransferase): gcvT (P3962_07605).
(3) Dihydrolipoylprotein => Lipoylprotein. Dihydrolipoylprotein + NAD+ <=> Lipoylprotein + NADH + H+ (R03815, EC 1.8.1.4). Catalysed by dihydrolipoyl dehydrogenase: lpdA (P3962_07585), lpdA (P3962_11125).
(4) From the substrate of step 2: Glycine + Tetrahydrofolate => Ammonia + 5,10-Methylenetetrahydrofolate. Glycine + Tetrahydrofolate + NAD+ <=> 5,10-Methylenetetrahydrofolate + Ammonia + CO2 + NADH + H+ (R01221, EC 1.4.1.27). Catalysed by glycine cleavage system P protein (glycine dehydrogenase) subunit 1: gcvPA; glycine cleavage system P protein (glycine dehydrogenase) subunit 2: gcvPB; dihydrolipoyl dehydrogenase: lpdA; glycine cleavage system T protein (aminomethyltransferase): gcvT; glycine cleavage system H protein: gcvH (P3962_07600).

Further reactions:
  Glycine <=> L-Serine. 5,10-Methylenetetrahydrofolate + Glycine + H2O <=> Tetrahydrofolate + L-Serine (R00945, EC 2.1.2.1). Catalysed by glycine hydroxymethyltransferase: P3962_04550, P3962_05430.
  L-Serine => Pyruvate. L-Serine <=> Pyruvate + Ammonia (R00220, EC 4.3.1.17). Catalysed by L-serine dehydratase: sdaAB (P3962_05235), sdaAA (P3962_05240).
  Ectoine => N(alpha)-Acetyl-L-2,4-diaminobutyrate. Ectoine + H2O <=> N(alpha)-Acetyl-L-2,4-diaminobutyrate (R09800, EC 3.5.4.44). Catalysed by ectoine hydrolase: P3962_05465.
  3-Phospho-D-glycerate <=> 3-Phosphonooxypyruvate. 3-Phospho-D-glycerate + NAD+ <=> 3-Phosphonooxypyruvate + NADH + H+ (R01513, EC 1.1.1.95). Catalysed by D-3-phosphoglycerate dehydrogenase / 2-oxoglutarate reductase: P3962_10060, P3962_12490.
  5-Hydroxyectoine <=> (2S,3S)-2-Acetamido-3-hydroxy-4-aminobutyrate. 5-Hydroxyectoine + H2O <=> (2S,3S)-2-Acetamido-3-hydroxy-4-aminobutyrate (R13638, EC 3.5.4.44). Catalysed by ectoine hydrolase: P3962_05465.
  L-Threonine <=> Glycine. L-Threonine <=> Glycine + Acetaldehyde (R00751, EC 4.1.2.48). Catalysed by threonine aldolase: P3962_12695, P3962_14740.
  Glycine <=> L-2-Amino-3-oxobutanoic acid. Acetyl-CoA + Glycine <=> CoA + L-2-Amino-3-oxobutanoic acid (R00371, EC 2.3.1.29). Catalysed by glycine C-acetyltransferase: P3962_06675.
  Glycine <=> L-Allothreonine. L-Allothreonine <=> Glycine + Acetaldehyde (R06171, EC 4.1.2.48). Catalysed by threonine aldolase: P3962_12695, P3962_14740.
  D-Serine <=> Pyruvate. D-Serine <=> Pyruvate + Ammonia (R00221, EC 4.3.1.18). Catalysed by D-serine dehydratase: P3962_12595.
  D-Glycerate <=> Hydroxypyruvate. D-Glycerate + NAD+ <=> Hydroxypyruvate + NADH + H+ (R01388, EC 1.1.1.29). Catalysed by glycerate dehydrogenase: P3962_10025.
  D-Glycerate => 2-Phospho-D-glycerate. D-Glycerate + ATP <=> 2-Phospho-D-glycerate + ADP (R08572, EC 2.7.1.165). Catalysed by glycerate 2-kinase: P3962_10065.
  2-Phospho-D-glycerate <=> 3-Phospho-D-glycerate (R01518, EC 5.4.2.12). Catalysed by 2,3-bisphosphoglycerate-independent phosphoglycerate mutase: gpmI (P3962_06535).

Modules complete in this genome:
  Threonine biosynthesis, aspartate => homoserine => threonine (M00018)
  Glycine cleavage system (M00621)
